A KEGG organism pathway
Organism: Streptomyces lydicus 103 (Prokaryotes > Bacteria > Actinomycetota > Streptomyces)
Projected from a reference pathway through KEGG orthologs, so not all of it need apply to this organism.
Only part of this genome's gene assignments is listed here.

## Reaction sequence 1
1) Pyruvate => (S)-2-Acetolactate. (S)-2-Acetolactate + CO2 <=> 2 Pyruvate (R00226, EC 2.2.1.6). Catalysed by acetolactate synthase I/II/III large subunit: SL103_00675, SL103_05465, SL103_17515, SL103_28310; acetolactate synthase I/III small subunit: SL103_28305.
2) (S)-2-Acetolactate <=> 3-Hydroxy-3-methyl-2-oxobutanoic acid (R05071, EC 1.1.1.86). Catalysed by ketol-acid reductoisomerase: SL103_28300.
3) 3-Hydroxy-3-methyl-2-oxobutanoic acid => (R)-2,3-Dihydroxy-3-methylbutanoate. (R)-2,3-Dihydroxy-3-methylbutanoate + NADP+ <=> 3-Hydroxy-3-methyl-2-oxobutanoic acid + NADPH + H+ (R04440, EC 1.1.1.86). Catalysed by ketol-acid reductoisomerase: SL103_28300.
Alternative to steps 2-3: (S)-2-Acetolactate => (R)-2,3-Dihydroxy-3-methylbutanoate. (R)-2,3-Dihydroxy-3-methylbutanoate + NADP+ <=> (S)-2-Acetolactate + NADPH + H+ (R04439, EC 1.1.1.86). Catalysed by ketol-acid reductoisomerase: SL103_28300.
4) (R)-2,3-Dihydroxy-3-methylbutanoate => 3-Methyl-2-oxobutanoic acid. (R)-2,3-Dihydroxy-3-methylbutanoate <=> 3-Methyl-2-oxobutanoic acid + H2O (R04441, EC 4.2.1.9). Catalysed by dihydroxy-acid dehydratase: SL103_33130.
5) 3-Methyl-2-oxobutanoic acid <=> L-Valine. L-Valine + 2-Oxoglutarate <=> 3-Methyl-2-oxobutanoic acid + L-Glutamate (R01214, EC 2.6.1.42). Catalysed by branched-chain amino acid aminotransferase: SL103_11800, SL103_28245.
6) New starting compound: 2-Oxobutanoate => (S)-2-Aceto-2-hydroxybutanoate. Pyruvate + 2-Oxobutanoate <=> (S)-2-Aceto-2-hydroxybutanoate + CO2 (R08648, EC 2.2.1.6). Catalysed by acetolactate synthase I/II/III large subunit: SL103_00675, SL103_05465, SL103_17515, SL103_28310; acetolactate synthase I/III small subunit: SL103_28305.
7) (S)-2-Aceto-2-hydroxybutanoate <=> (R)-3-Hydroxy-3-methyl-2-oxopentanoate (R05069, EC 1.1.1.86). Catalysed by ketol-acid reductoisomerase: SL103_28300.
8) (R)-3-Hydroxy-3-methyl-2-oxopentanoate => (R)-2,3-Dihydroxy-3-methylpentanoate. (R)-2,3-Dihydroxy-3-methylpentanoate + NADP+ <=> (R)-3-Hydroxy-3-methyl-2-oxopentanoate + NADPH + H+ (R05068, EC 1.1.1.86). Catalysed by ketol-acid reductoisomerase: SL103_28300.
9) (R)-2,3-Dihydroxy-3-methylpentanoate => (S)-3-Methyl-2-oxopentanoic acid. (R)-2,3-Dihydroxy-3-methylpentanoate <=> (S)-3-Methyl-2-oxopentanoic acid + H2O (R05070, EC 4.2.1.9). Catalysed by dihydroxy-acid dehydratase: SL103_33130.
10) (S)-3-Methyl-2-oxopentanoic acid <=> L-Isoleucine. L-Isoleucine + 2-Oxoglutarate <=> (S)-3-Methyl-2-oxopentanoic acid + L-Glutamate (R02199, EC 2.6.1.42). Catalysed by branched-chain amino acid aminotransferase: SL103_11800, SL103_28245.

## Reaction sequence 2
1) L-Aspartate => 4-Phospho-L-aspartate. ATP + L-Aspartate <=> ADP + 4-Phospho-L-aspartate (R00480, EC 2.7.2.4). Catalysed by aspartate kinase: SL103_34055.
2) 4-Phospho-L-aspartate => L-Aspartate 4-semialdehyde. L-Aspartate 4-semialdehyde + Orthophosphate + NADP+ <=> 4-Phospho-L-aspartate + NADPH + H+ (R02291, EC 1.2.1.11). Catalysed by aspartate-semialdehyde dehydrogenase: SL103_05895, SL103_34050.
3) L-Aspartate 4-semialdehyde => (2S,4S)-4-Hydroxy-2,3,4,5-tetrahydrodipicolinate. L-Aspartate 4-semialdehyde + Pyruvate <=> (2S,4S)-4-Hydroxy-2,3,4,5-tetrahydrodipicolinate + H2O (R10147, EC 4.3.3.7). Catalysed by 4-hydroxy-tetrahydrodipicolinate synthase: SL103_07895, SL103_09695, SL103_27395.
4) (2S,4S)-4-Hydroxy-2,3,4,5-tetrahydrodipicolinate => 2,3,4,5-Tetrahydrodipicolinate. 2,3,4,5-Tetrahydrodipicolinate + NAD+ + H2O <=> (2S,4S)-4-Hydroxy-2,3,4,5-tetrahydrodipicolinate + NADH + H+ (R04198, EC 1.17.1.8). Catalysed by 4-hydroxy-tetrahydrodipicolinate reductase: SL103_27420. Alternatively: 2,3,4,5-Tetrahydrodipicolinate + NADP+ + H2O <=> (2S,4S)-4-Hydroxy-2,3,4,5-tetrahydrodipicolinate + NADPH + H+ (R04199, EC 1.17.1.8). Catalysed by 4-hydroxy-tetrahydrodipicolinate reductase: SL103_27420.
5) 2,3,4,5-Tetrahydrodipicolinate => N-Succinyl-2-L-amino-6-oxoheptanedioate. Succinyl-CoA + 2,3,4,5-Tetrahydrodipicolinate + H2O <=> CoA + N-Succinyl-2-L-amino-6-oxoheptanedioate (R04365, EC 2.3.1.117). Catalysed by 2,3,4,5-tetrahydropyridine-2,6-dicarboxylate N-succinyltransferase: SL103_09685.
6) N-Succinyl-2-L-amino-6-oxoheptanedioate => N-Succinyl-LL-2,6-diaminoheptanedioate. N-Succinyl-LL-2,6-diaminoheptanedioate + 2-Oxoglutarate <=> N-Succinyl-2-L-amino-6-oxoheptanedioate + L-Glutamate (R04475, EC 2.6.1.17). Catalysed by acetylornithine/N-succinyldiaminopimelate aminotransferase: SL103_11635; N-succinyldiaminopimelate aminotransferase: SL103_01040.
7) N-Succinyl-LL-2,6-diaminoheptanedioate => LL-2,6-Diaminoheptanedioate. N-Succinyl-LL-2,6-diaminoheptanedioate + H2O <=> Succinate + LL-2,6-Diaminoheptanedioate (R02734, EC 3.5.1.18). Catalysed by succinyl-diaminopimelate desuccinylase: SL103_30145.
8) LL-2,6-Diaminoheptanedioate <=> meso-2,6-Diaminoheptanedioate (R02735, EC 5.1.1.7). Catalysed by diaminopimelate epimerase: SL103_27170.
9) meso-2,6-Diaminoheptanedioate => L-Lysine. meso-2,6-Diaminoheptanedioate <=> L-Lysine + CO2 (R00451, EC 4.1.1.20). Catalysed by diaminopimelate decarboxylase: SL103_00755, SL103_03960, SL103_14650, SL103_29165, SL103_35210.

## Reaction sequence 3
1) 5-Phospho-alpha-D-ribose 1-diphosphate => 1-(5-Phospho-D-ribosyl)-ATP. 1-(5-Phospho-D-ribosyl)-ATP + Diphosphate <=> ATP + 5-Phospho-alpha-D-ribose 1-diphosphate (R01071, EC 2.4.2.17). Catalysed by ATP phosphoribosyltransferase: SL103_12340.
2) 1-(5-Phospho-D-ribosyl)-ATP => Phosphoribosyl-AMP. 1-(5-Phospho-D-ribosyl)-ATP + H2O <=> Phosphoribosyl-AMP + Diphosphate (R04035, EC 3.6.1.31). Catalysed by phosphoribosyl-ATP pyrophosphohydrolase: SL103_12335.
3) Phosphoribosyl-AMP => 5-(5-Phospho-D-ribosylaminoformimino)-1-(5-phosphoribosyl)-imidazole-4-carboxamide. Phosphoribosyl-AMP + H2O <=> 5-(5-Phospho-D-ribosylaminoformimino)-1-(5-phosphoribosyl)-imidazole-4-carboxamide (R04037, EC 3.5.4.19). Catalysed by phosphoribosyl-AMP cyclohydrolase: SL103_09065.
4) 5-(5-Phospho-D-ribosylaminoformimino)-1-(5-phosphoribosyl)-imidazole-4-carboxamide <=> N-(5'-Phospho-D-1'-ribulosylformimino)-5-amino-1-(5''-phospho-D-ribosyl)-4-imidazolecarboxamide (R04640, EC 5.3.1.16). Catalysed by phosphoribosyl isomerase A: SL103_09025.
5) N-(5'-Phospho-D-1'-ribulosylformimino)-5-amino-1-(5''-phospho-D-ribosyl)-4-imidazolecarboxamide => D-erythro-1-(Imidazol-4-yl)glycerol 3-phosphate. N-(5'-Phospho-D-1'-ribulosylformimino)-5-amino-1-(5''-phospho-D-ribosyl)-4-imidazolecarboxamide + L-Glutamine <=> D-erythro-1-(Imidazol-4-yl)glycerol 3-phosphate + 1-(5'-Phosphoribosyl)-5-amino-4-imidazolecarboxamide + L-Glutamate (R04558, EC 4.3.2.10). Catalysed by imidazole glycerol-phosphate synthase subunit HisF: SL103_09035; imidazole glycerol-phosphate synthase subunit HisH: SL103_09020.
6) D-erythro-1-(Imidazol-4-yl)glycerol 3-phosphate => 3-(Imidazol-4-yl)-2-oxopropyl phosphate. D-erythro-1-(Imidazol-4-yl)glycerol 3-phosphate <=> 3-(Imidazol-4-yl)-2-oxopropyl phosphate + H2O (R03457, EC 4.2.1.19). Catalysed by imidazoleglycerol-phosphate dehydratase: SL103_09015.
7) 3-(Imidazol-4-yl)-2-oxopropyl phosphate => L-Histidinol phosphate. L-Histidinol phosphate + 2-Oxoglutarate <=> 3-(Imidazol-4-yl)-2-oxopropyl phosphate + L-Glutamate (R03243, EC 2.6.1.9). Catalysed by histidinol-phosphate aminotransferase: SL103_09010, SL103_09860, SL103_35330.
8) L-Histidinol phosphate => L-Histidinol. L-Histidinol phosphate + H2O <=> L-Histidinol + Orthophosphate (R03013, EC 3.1.3.15). Catalysed by histidinol-phosphatase: SL103_29765.
9) L-Histidinol => L-Histidinal. L-Histidinol + NAD+ <=> L-Histidinal + NADH + H+ (R03012, EC 1.1.1.23). Catalysed by histidinol dehydrogenase: SL103_09005.
10) L-Histidinal => L-Histidine. L-Histidinal + H2O + NAD+ <=> L-Histidine + NADH + H+ (R01163, EC 1.1.1.23). Catalysed by histidinol dehydrogenase: SL103_09005.

## Reaction sequence 4
1) L-Glutamate => N-Acetyl-L-glutamate. Acetyl-CoA + L-Glutamate <=> CoA + N-Acetyl-L-glutamate (R00259, EC 2.3.1.1). Catalysed by amino-acid N-acetyltransferase: SL103_33250; glutamate N-acetyltransferase / amino-acid N-acetyltransferase: SL103_11625; N-acetylglutamate synthase: SL103_30170.
2) N-Acetyl-L-glutamate => N-Acetyl-L-glutamate 5-phosphate. ATP + N-Acetyl-L-glutamate <=> ADP + N-Acetyl-L-glutamate 5-phosphate (R02649, EC 2.7.2.8). Catalysed by acetylglutamate kinase: SL103_03080, SL103_11630.
3) N-Acetyl-L-glutamate 5-phosphate => N-Acetyl-L-glutamate 5-semialdehyde. N-Acetyl-L-glutamate 5-semialdehyde + Orthophosphate + NADP+ <=> N-Acetyl-L-glutamate 5-phosphate + NADPH + H+ (R03443, EC 1.2.1.38). Catalysed by N-acetyl-gamma-glutamyl-phosphate reductase: SL103_11620.
4) N-Acetyl-L-glutamate 5-semialdehyde => N-Acetylornithine. N-Acetylornithine + 2-Oxoglutarate <=> N-Acetyl-L-glutamate 5-semialdehyde + L-Glutamate (R02283, EC 2.6.1.11). Catalysed by acetylornithine/N-succinyldiaminopimelate aminotransferase: SL103_11635.
5) N-Acetylornithine => L-Ornithine. N-Acetylornithine + H2O <=> Acetate + L-Ornithine (R00669, EC 3.5.1.16). Catalysed by acetylornithine deacetylase: SL103_03080. Alternatively: N-Acetylornithine + L-Glutamate <=> L-Ornithine + N-Acetyl-L-glutamate (R02282, EC 2.3.1.35). Catalysed by glutamate N-acetyltransferase / amino-acid N-acetyltransferase: SL103_11625.

## Reaction sequence 5
1) Glycerone phosphate <=> D-Glyceraldehyde 3-phosphate. D-Glyceraldehyde 3-phosphate <=> Glycerone phosphate (R01015, EC 5.3.1.1). Catalysed by triosephosphate isomerase (TIM): SL103_09565.
2) D-Glyceraldehyde 3-phosphate <=> 3-Phospho-D-glyceroyl phosphate. D-Glyceraldehyde 3-phosphate + Orthophosphate + NAD+ <=> 3-Phospho-D-glyceroyl phosphate + NADH + H+ (R01061, EC 1.2.1.12). Catalysed by glyceraldehyde 3-phosphate dehydrogenase (phosphorylating): SL103_09555, SL103_26640.
3) 3-Phospho-D-glyceroyl phosphate <=> 3-Phospho-D-glycerate. ATP + 3-Phospho-D-glycerate <=> ADP + 3-Phospho-D-glyceroyl phosphate (R01512, EC 2.7.2.3). Catalysed by phosphoglycerate kinase: SL103_09560.
4) 3-Phospho-D-glycerate <=> 2-Phospho-D-glycerate. 2-Phospho-D-glycerate <=> 3-Phospho-D-glycerate (R01518, EC 5.4.2.11). Catalysed by 2,3-bisphosphoglycerate-dependent phosphoglycerate mutase: SL103_32510.
5) 2-Phospho-D-glycerate <=> Phosphoenolpyruvate. 2-Phospho-D-glycerate <=> Phosphoenolpyruvate + H2O (R00658, EC 4.2.1.11). Catalysed by enolase 1/2/3: SL103_03800.
6) Phosphoenolpyruvate => Pyruvate. ATP + Pyruvate <=> ADP + Phosphoenolpyruvate (R00200, EC 2.7.1.40). Catalysed by pyruvate kinase: SL103_09265, SL103_28820.

## Reaction sequence 6
1) L-Aspartate => 4-Phospho-L-aspartate. Reaction R00480 (SL103_34055), as in step 1 of reaction sequence 2.
2) 4-Phospho-L-aspartate => L-Aspartate 4-semialdehyde. Reaction R02291 (SL103_05895, SL103_34050), as in step 2 of reaction sequence 2.
3) L-Aspartate 4-semialdehyde => L-Homoserine. L-Homoserine + NAD+ <=> L-Aspartate 4-semialdehyde + NADH + H+ (R01773, EC 1.1.1.3). Catalysed by homoserine dehydrogenase: SL103_29160. Alternatively: L-Homoserine + NADP+ <=> L-Aspartate 4-semialdehyde + NADPH + H+ (R01775, EC 1.1.1.3). Catalysed by homoserine dehydrogenase: SL103_29160.
4) L-Homoserine => O-Phospho-L-homoserine. ATP + L-Homoserine <=> ADP + O-Phospho-L-homoserine (R01771, EC 2.7.1.39). Catalysed by homoserine kinase: SL103_29150.
5) O-Phospho-L-homoserine => L-Threonine. O-Phospho-L-homoserine + H2O <=> L-Threonine + Orthophosphate (R01466, EC 4.2.3.1). Catalysed by threonine synthase: SL103_29155, SL103_32260.

## Reaction sequence 7
1) D-Fructose 6-phosphate + D-Glyceraldehyde 3-phosphate <=> D-Erythrose 4-phosphate + D-Xylulose 5-phosphate (R01067, EC 2.2.1.1). Catalysed by transketolase: SL103_03085, SL103_03090, SL103_09605, SL103_23485.
2) D-Erythrose 4-phosphate + D-Fructose 6-phosphate <=> Sedoheptulose 7-phosphate + D-Glyceraldehyde 3-phosphate. Sedoheptulose 7-phosphate + D-Glyceraldehyde 3-phosphate <=> D-Erythrose 4-phosphate + D-Fructose 6-phosphate (R08575, EC 2.2.1.2). Catalysed by transaldolase: SL103_09600.
3) Sedoheptulose 7-phosphate + D-Glyceraldehyde 3-phosphate <=> D-Ribose 5-phosphate + D-Xylulose 5-phosphate (R01641, EC 2.2.1.1). Catalysed by transketolase: SL103_03085, SL103_03090, SL103_09605, SL103_23485.
4) D-Xylulose 5-phosphate <=> D-Ribulose 5-phosphate. D-Ribulose 5-phosphate <=> D-Xylulose 5-phosphate (R01529, EC 5.1.3.1). Catalysed by ribulose-phosphate 3-epimerase: SL103_12215.
5) D-Ribulose 5-phosphate <=> D-Ribose 5-phosphate. D-Ribose 5-phosphate <=> D-Ribulose 5-phosphate (R01056, EC 5.3.1.6). Catalysed by ribose 5-phosphate isomerase B: SL103_05945.

## Reaction sequence 8
1) 3-Phospho-D-glycerate <=> 3-Phosphonooxypyruvate. 3-Phospho-D-glycerate + NAD+ <=> 3-Phosphonooxypyruvate + NADH + H+ (R01513, EC 1.1.1.95). Catalysed by D-3-phosphoglycerate dehydrogenase / 2-oxoglutarate reductase: SL103_23020, SL103_28295.
2) 3-Phosphonooxypyruvate <=> O-Phospho-L-serine. O-Phospho-L-serine + 2-Oxoglutarate <=> 3-Phosphonooxypyruvate + L-Glutamate (R04173, EC 2.6.1.52). Catalysed by phosphoserine aminotransferase: SL103_32025.
3) O-Phospho-L-serine => L-Serine. O-Phospho-L-serine + H2O <=> L-Serine + Orthophosphate (R00582, EC 3.1.3.3). Catalysed by phosphoserine phosphatase: SL103_10145, SL103_35415.

## Reaction sequence 9
1) Oxaloacetate + Acetyl-CoA => Citrate. Citrate + CoA <=> Acetyl-CoA + H2O + Oxaloacetate (R00351, EC 2.3.3.1). Catalysed by citrate synthase: SL103_05540, SL103_26940, SL103_31960.
2) Citrate => Isocitrate. Citrate <=> cis-Aconitate + H2O (R01325, EC 4.2.1.3). Catalysed by aconitate hydratase A / 2-methylisocitrate dehydratase: SL103_26240. Then: Isocitrate <=> cis-Aconitate + H2O (R01900, EC 4.2.1.3). Catalysed by aconitate hydratase A / 2-methylisocitrate dehydratase: SL103_26240. Alternatively: Citrate <=> Isocitrate (R01324, EC 4.2.1.3). Catalysed by aconitate hydratase A / 2-methylisocitrate dehydratase: SL103_26240.
3) Isocitrate => 2-Oxoglutarate. Isocitrate + NADP+ <=> Oxalosuccinate + NADPH + H+ (R01899, EC 1.1.1.42). Catalysed by isocitrate dehydrogenase: SL103_12440. Then: Oxalosuccinate <=> 2-Oxoglutarate + CO2 (R00268, EC 1.1.1.42). Catalysed by isocitrate dehydrogenase: SL103_12440. Alternatively: Isocitrate + NADP+ <=> 2-Oxoglutarate + CO2 + NADPH + H+ (R00267, EC 1.1.1.42). Catalysed by isocitrate dehydrogenase: SL103_12440.

## Reaction sequence 10
1) L-Glutamate => L-Glutamyl 5-phosphate. ATP + L-Glutamate <=> ADP + L-Glutamyl 5-phosphate (R00239, EC 2.7.2.11). Catalysed by glutamate 5-kinase: SL103_06125.
2) L-Glutamyl 5-phosphate => L-Glutamate 5-semialdehyde. L-Glutamate 5-semialdehyde + Orthophosphate + NADP+ <=> L-Glutamyl 5-phosphate + NADPH + H+ (R03313, EC 1.2.1.41). Catalysed by glutamate-5-semialdehyde dehydrogenase: SL103_06135.
3) L-Glutamate 5-semialdehyde => (S)-1-Pyrroline-5-carboxylate. L-Glutamate 5-semialdehyde <=> (S)-1-Pyrroline-5-carboxylate + H2O (R03314). Non-enzymatic.
4) (S)-1-Pyrroline-5-carboxylate => L-Proline. L-Proline + NADP+ <=> (S)-1-Pyrroline-5-carboxylate + NADPH + H+ (R01251, EC 1.5.1.2). Catalysed by pyrroline-5-carboxylate reductase: SL103_33040.

## Reaction sequence 11
1) Carbamoyl phosphate + L-Ornithine => L-Citrulline. Carbamoyl phosphate + L-Ornithine <=> Orthophosphate + L-Citrulline (R01398, EC 2.1.3.3). Catalysed by ornithine carbamoyltransferase: SL103_26375.
2) L-Citrulline + L-Aspartate => N-(L-Arginino)succinate. ATP + L-Citrulline + L-Aspartate <=> AMP + Diphosphate + N-(L-Arginino)succinate (R01954, EC 6.3.4.5). Catalysed by argininosuccinate synthase: SL103_11655, SL103_18215.
3) N-(L-Arginino)succinate => L-Arginine + Fumarate. N-(L-Arginino)succinate <=> Fumarate + L-Arginine (R01086, EC 4.3.2.1). Catalysed by argininosuccinate lyase: SL103_11660.

## Reaction sequence 12
1) L-Serine + L-Homocysteine => L-Cystathionine. L-Serine + L-Homocysteine <=> L-Cystathionine + H2O (R01290, EC 4.2.1.22). Catalysed by cystathionine beta-synthase: SL103_03895.
2) L-Cystathionine => L-Cysteine. L-Cystathionine + H2O <=> L-Cysteine + Ammonia + 2-Oxobutanoate (R01001, EC 4.4.1.1). Catalysed by cystathionine gamma-lyase: SL103_35390.

## Reaction sequence 13 (genes listed for only part of it)
1) L-Aspartate => 4-Phospho-L-aspartate. Reaction R00480 (SL103_34055), as in step 1 of reaction sequence 2.
2) 4-Phospho-L-aspartate => L-Aspartate 4-semialdehyde. Reaction R02291 (SL103_05895, SL103_34050), as in step 2 of reaction sequence 2.
3) L-Aspartate 4-semialdehyde => L-Homoserine. Reaction R01773 (SL103_29160), as in step 3 of reaction sequence 6. Alternatively: Reaction R01775 (SL103_29160), as in step 3 of reaction sequence 6.
4) L-Homoserine => O-Succinyl-L-homoserine. Reaction R01777.
5) O-Succinyl-L-homoserine => L-Cystathionine. O-Succinyl-L-homoserine + L-Cysteine <=> L-Cystathionine + Succinate (R03260, EC 2.5.1.48). Catalysed by cystathionine gamma-synthase: SL103_30920.
6) From the product of step 3: L-Homoserine => O-Phospho-L-homoserine. Reaction R01771 (SL103_29150), as in step 4 of reaction sequence 6.
7) O-Phospho-L-homoserine => L-Cystathionine. Reaction R13363.
8) L-Cystathionine => L-Homocysteine. L-Cystathionine + H2O <=> L-Homocysteine + Ammonia + Pyruvate (R01286, EC 4.4.1.13). Catalysed by cysteine-S-conjugate beta-lyase: SL103_15245, SL103_16530.
9) L-Homocysteine => L-Methionine. 5-Methyltetrahydrofolate + L-Homocysteine <=> Tetrahydrofolate + L-Methionine (R00946, EC 2.1.1.13). Catalysed by 5-methyltetrahydrofolate--homocysteine methyltransferase: SL103_11225. Alternatively: 5-Methyltetrahydropteroyltri-L-glutamate + L-Homocysteine <=> Tetrahydropteroyltri-L-glutamate + L-Methionine (R04405, EC 2.1.1.14). Catalysed by 5-methyltetrahydropteroyltriglutamate--homocysteine methyltransferase: SL103_26660.

## Reaction sequence 14 (genes listed for only part of it)
1) Pyruvate => (R)-2-Methylmalate. Reaction R07399.
2) (R)-2-Methylmalate => 2-Methylmaleate. (R)-2-Methylmalate <=> 2-Methylmaleate + H2O (R03896, EC 4.2.1.35). Catalysed by 3-isopropylmalate/(R)-2-methylmalate dehydratase large subunit: SL103_28085; 3-isopropylmalate/(R)-2-methylmalate dehydratase small subunit: SL103_28080.
3) 2-Methylmaleate => D-erythro-3-Methylmalate. 2-Methylmaleate + H2O <=> D-erythro-3-Methylmalate (R03898, EC 4.2.1.35). Catalysed by 3-isopropylmalate/(R)-2-methylmalate dehydratase large subunit: SL103_28085; 3-isopropylmalate/(R)-2-methylmalate dehydratase small subunit: SL103_28080.
4) D-erythro-3-Methylmalate => 2-Oxobutanoate. 2-Oxobutanoate + CO2 + NADH + H+ <=> D-erythro-3-Methylmalate + NAD+ (R00994, EC 1.1.1.85). Catalysed by 3-isopropylmalate dehydrogenase: SL103_28250.

## Reaction sequence 15 (genes listed for only part of it)
1) D-Ribulose 5-phosphate + Formaldehyde <=> D-arabino-Hex-3-ulose 6-phosphate. Reaction R05338.
2) D-arabino-Hex-3-ulose 6-phosphate <=> D-Fructose 6-phosphate. Reaction R05339.
3) D-Fructose 6-phosphate <=> D-Fructose 1,6-bisphosphate. ATP + D-Fructose 6-phosphate <=> ADP + D-Fructose 1,6-bisphosphate (R00756, EC 2.7.1.11). Catalysed by ATP-dependent phosphofructokinase / diphosphate-dependent phosphofructokinase: SL103_08670, SL103_20635, SL103_28805.
4) D-Fructose 1,6-bisphosphate <=> D-Glyceraldehyde 3-phosphate. D-Fructose 1,6-bisphosphate <=> Glycerone phosphate + D-Glyceraldehyde 3-phosphate (R01068, EC 4.1.2.13). Catalysed by fructose-bisphosphate aldolase, class II: SL103_01075, SL103_23845.

## Further reactions
N-Acetyl-L-citrulline => L-Citrulline. N-Acetyl-L-citrulline + H2O <=> Acetate + L-Citrulline (R09107, EC 3.5.1.16). Catalysed by acetylornithine deacetylase: SL103_03080.
Phosphoenolpyruvate + D-Erythrose 4-phosphate => 2-Dehydro-3-deoxy-D-arabino-heptonate 7-phosphate. Phosphoenolpyruvate + D-Erythrose 4-phosphate + H2O <=> 2-Dehydro-3-deoxy-D-arabino-heptonate 7-phosphate + Orthophosphate (R01826, EC 2.5.1.54). Catalysed by 3-deoxy-7-phosphoheptulonate synthase: SL103_08685.
L-Threonine => 2-Oxobutanoate. L-Threonine <=> 2-Oxobutanoate + Ammonia (R00996, EC 4.3.1.19). Catalysed by threonine dehydratase: SL103_14725, SL103_30900.
L-Methionine => S-Adenosyl-L-methionine. Orthophosphate + Diphosphate + S-Adenosyl-L-methionine <=> ATP + L-Methionine + H2O (R00177, EC 2.5.1.6). Catalysed by S-adenosylmethionine synthetase: SL103_12155.
Chorismate => Anthranilate. Chorismate + Ammonia <=> Anthranilate + Pyruvate + H2O (R00985, EC 4.1.3.27). Catalysed by anthranilate synthase component I: SL103_09070.
Chorismate => Anthranilate. Chorismate + L-Glutamine <=> Anthranilate + Pyruvate + L-Glutamate (R00986, EC 4.1.3.27). Catalysed by anthranilate synthase component I: SL103_09070.
N-(5-Phospho-D-ribosyl)anthranilate <=> 1-(2-Carboxyphenylamino)-1-deoxy-D-ribulose 5-phosphate (R03509, EC 5.3.1.24). Catalysed by phosphoribosyl isomerase A: SL103_09025.
Indoleglycerol phosphate => L-Tryptophan. L-Serine + Indoleglycerol phosphate <=> L-Tryptophan + D-Glyceraldehyde 3-phosphate + H2O (R02722, EC 4.2.1.20). Catalysed by tryptophan synthase alpha chain: SL103_09105; tryptophan synthase beta chain: SL103_09100.
L-Arginine => L-Ornithine + Urea. L-Arginine + H2O <=> L-Ornithine + Urea (R00551, EC 3.5.3.1). Catalysed by arginase: SL103_24220.
L-2-Aminoadipate => LysW-gamma-L-alpha-aminoadipate. L-2-Aminoadipate + alpha-Aminoadipate carrier protein LysW + ATP <=> LysW-gamma-L-alpha-aminoadipate + ADP + Orthophosphate (R09775, EC 6.3.2.43). Catalysed by [lysine-biosynthesis-protein LysW]---L-2-aminoadipate ligase: SL103_03060.
LysW-gamma-L-alpha-aminoadipyl 6-phosphate => LysW-gamma-L-alpha-aminoadipate 6-semialdehyde. LysW-gamma-L-alpha-aminoadipyl 6-phosphate + NADPH + H+ <=> LysW-gamma-L-alpha-aminoadipate 6-semialdehyde + NADP+ + Orthophosphate (R09777, EC 1.2.1.103). Catalysed by [amino group carrier protein]-6-phospho-L-2-aminoadipate/5-phospho-L-glutamate reductase: SL103_03075.
LysW-L-glutamyl 5-phosphate => LysW-L-glutamate 5-semialdehyde. LysW-L-glutamyl 5-phosphate + NADPH + H+ <=> LysW-L-glutamate 5-semialdehyde + NADP+ + Orthophosphate (R10931, EC 1.2.1.106). Catalysed by [amino group carrier protein]-6-phospho-L-2-aminoadipate/5-phospho-L-glutamate reductase: SL103_03075.
Chorismate <=> Prephenate (R01715, EC 5.4.99.5). Catalysed by chorismate mutase: SL103_13400.
Phenylpyruvate => L-Phenylalanine. L-Phenylalanine + 2-Oxoglutarate <=> Phenylpyruvate + L-Glutamate (R00694, EC 2.6.1.1, 2.6.1.9). Catalysed by aspartate aminotransferase: SL103_02125; histidinol-phosphate aminotransferase: SL103_09010, SL103_09860, SL103_35330.
3-(4-Hydroxyphenyl)pyruvate => L-Tyrosine. L-Tyrosine + 2-Oxoglutarate <=> 3-(4-Hydroxyphenyl)pyruvate + L-Glutamate (R00734, EC 2.6.1.1, 2.6.1.9). Catalysed by aspartate aminotransferase: SL103_02125; histidinol-phosphate aminotransferase: SL103_09010, SL103_09860, SL103_35330.
O-Acetyl-L-serine + Hydrogen sulfide => L-Cysteine. O-Acetyl-L-serine + Hydrogen sulfide <=> L-Cysteine + Acetate (R00897, EC 2.5.1.47). Catalysed by cysteine synthase: SL103_12850.
D-Ribose 5-phosphate => 5-Phospho-alpha-D-ribose 1-diphosphate. ATP + D-Ribose 5-phosphate <=> AMP + 5-Phospho-alpha-D-ribose 1-diphosphate (R01049, EC 2.7.6.1). Catalysed by ribose-phosphate pyrophosphokinase: SL103_03670.
L-Aspartate 4-semialdehyde => L-2,4-Diaminobutanoate. L-Glutamate + L-Aspartate 4-semialdehyde <=> 2-Oxoglutarate + L-2,4-Diaminobutanoate (R06977, EC 2.6.1.76). Catalysed by diaminobutyrate-2-oxoglutarate transaminase: SL103_09840, SL103_27145.
3-Methyl-2-oxobutanoic acid => alpha-Isopropylmalate. alpha-Isopropylmalate + CoA <=> Acetyl-CoA + 3-Methyl-2-oxobutanoic acid + H2O (R01213, EC 2.3.3.13). Catalysed by 2-isopropylmalate synthase: SL103_06405, SL103_16540, SL103_28205.
alpha-Isopropylmalate => (2R,3S)-3-Isopropylmalate. (2R,3S)-3-Isopropylmalate <=> alpha-Isopropylmalate (R10170, EC 4.2.1.33). Catalysed by 3-isopropylmalate/(R)-2-methylmalate dehydratase large subunit: SL103_28085; 3-isopropylmalate/(R)-2-methylmalate dehydratase small subunit: SL103_28080.
(2R,3S)-3-Isopropylmalate => 4-Methyl-2-oxopentanoate. (2R,3S)-3-Isopropylmalate + NAD+ <=> 4-Methyl-2-oxopentanoate + CO2 + NADH + H+ (R10052, EC 1.1.1.85). Catalysed by 3-isopropylmalate dehydrogenase: SL103_28250.
L-Aspartate <=> Oxaloacetate. L-Aspartate + 2-Oxoglutarate <=> Oxaloacetate + L-Glutamate (R00355, EC 2.6.1.1). Catalysed by aspartate aminotransferase: SL103_02125.
L-Aspartate => L-Asparagine. ATP + L-Aspartate + L-Glutamine + H2O <=> AMP + Diphosphate + L-Asparagine + L-Glutamate (R00578, EC 6.3.5.4). Catalysed by asparagine synthase (glutamine-hydrolysing): SL103_04530, SL103_10670, SL103_22535.
L-Glutamate => L-Glutamine. ATP + L-Glutamate + Ammonia <=> ADP + Orthophosphate + L-Glutamine (R00253, EC 6.3.1.2). Catalysed by glutamine synthetase: SL103_08015, SL103_08185, SL103_08300, SL103_11445, SL103_23410.
L-Glutamine => L-Glutamate. 2 L-Glutamate + NADP+ <=> L-Glutamine + 2-Oxoglutarate + NADPH + H+ (R00114, EC 1.4.1.13). Catalysed by glutamate synthase (NADPH) large chain: SL103_09155; glutamate synthase (NADPH) small chain: gltD (SL103_09160), gltD (SL103_34295).
L-Threonine <=> Glycine. L-Threonine <=> Glycine + Acetaldehyde (R00751, EC 4.1.2.48). Catalysed by threonine aldolase: SL103_12675.
Glycine <=> L-Serine. 5,10-Methylenetetrahydrofolate + Glycine + H2O <=> Tetrahydrofolate + L-Serine (R00945, EC 2.1.2.1). Catalysed by glycine hydroxymethyltransferase: SL103_28565, SL103_29110, glyA (SL103_31480).
L-Serine => Pyruvate. L-Serine <=> Pyruvate + Ammonia (R00220, EC 4.3.1.17, 4.3.1.19). Catalysed by L-serine dehydratase: SL103_28575; threonine dehydratase: SL103_14725, SL103_30900.
2-Oxoglutarate <=> L-Glutamate. L-Alanine + 2-Oxoglutarate <=> Pyruvate + L-Glutamate (R00258, EC 2.6.1.2). Catalysed by alanine-synthesizing transaminase: SL103_23125, SL103_30805.
(S)-1-Pyrroline-5-carboxylate => L-Proline. L-Proline + NAD+ <=> (S)-1-Pyrroline-5-carboxylate + NADH + H+ (R01248, EC 1.5.1.2). Catalysed by pyrroline-5-carboxylate reductase: SL103_33040.
O-Phospho-L-serine => L-Cysteine. O-Phospho-L-serine + Hydrogen sulfide <=> L-Cysteine + Orthophosphate (R07274, EC 2.5.1.47). Catalysed by cysteine synthase: SL103_12850.
L-Histidinol => L-Histidine. L-Histidinol + 2 NAD+ + H2O <=> L-Histidine + 2 NADH + 2 H+ (R01158, EC 1.1.1.23). Catalysed by histidinol dehydrogenase: SL103_09005.
L-Leucine <=> 4-Methyl-2-oxopentanoate. L-Leucine + 2-Oxoglutarate <=> 4-Methyl-2-oxopentanoate + L-Glutamate (R01090, EC 2.6.1.42). Catalysed by branched-chain amino acid aminotransferase: SL103_11800, SL103_28245.

The pathway described above: Biosynthesis of amino acids - Streptomyces lydicus 103
KEGG pathway slc01230
Class: Pathway map

This map presents a modular architecture of the biosynthesis pathways of twenty amino acids, which may be viewed as consisting of the core part and its extensions. The core part is the KEGG module for conversion of three-carbon compounds from glyceraldehyde-3P to pyruvate, together with the pathways around serine and glycine. This KEGG module is the most conserved one in the KEGG MODULE database and is found in almost all the completely sequenced genomes. The extensions are the pathways containing the reaction modules RM001, RM033, RM032, and RM002 for biosynthesis of branched-chain amino acids (left) and basic amino acids (bottom), and the pathways for biosynthesis of histidine and aromatic amino acids (top right). It is interesting to note that the so-called essential amino acids that cannot be synthesized in human and other organisms generally appear in these extensions. Furthermore, the bottom extension of basic amino acids appears to be most divergent containing multiple pathways for lysine biosynthesis and multiple gene sets for arginine biosynthesis.

## Modules complete in this genome
Valine/isoleucine biosynthesis, pyruvate => valine / 2-oxobutanoate => isoleucine (M00019)
Serine biosynthesis, glycerate-3P => serine (M00020)
Histidine biosynthesis, PRPP => histidine (M00026)
Ornithine biosynthesis, glutamate => ornithine (M00028)
Ectoine biosynthesis, aspartate => ectoine (M00033)
Cysteine biosynthesis, homocysteine + serine => cysteine (M00338)
Citrate cycle, first carbon oxidation, oxaloacetate => 2-oxoglutarate (M00010)
Glycolysis, core module involving three-carbon compounds (M00002)
PRPP biosynthesis, ribose-5P => PRPP (M00005)
Pentose phosphate pathway, non-oxidative phase, fructose-6P => ribose-5P (M00007)
Proline biosynthesis, glutamate => proline (M00015)
Lysine biosynthesis, succinyl-DAP pathway, aspartate => lysine (M00016)
Threonine biosynthesis, aspartate => homoserine => threonine (M00018)
Isoleucine biosynthesis, threonine => 2-oxobutanoate => isoleucine (M00570)
Leucine biosynthesis, 2-oxoisovalerate => 2-oxoisocaproate (M00432)
Arginine biosynthesis, ornithine => arginine (M00844)
